bin92.mdl (vicru93/Community-scale-metabolic-modelling-in-AD): Transport, extracellular
Organism: an organism or community that the file does not name
8 reactions and 4 genes.
The model file names no subsystems; reactions are grouped by the subsystem or pathway that their identifiers have in BiGG, VMH, KEGG or MetaCyc, so a group may be only a fragment of its pathway.

reaction | equation | compartment | EC | gene rule | PMID
Uracil permease | H+ [extracellular space] + Uracil [extracellular space] ⇌ H+ [cytosol] + Uracil [cytosol] | several | 2.A.40.-.- | bin92.fa_assembly.RAST.CDS.515_mRNA and bin92.fa_assembly.RAST.CDS.515 | -
PHEt6 | L-Phenylalanine [extracellular space] + H+ [extracellular space] ⇌ L-Phenylalanine [cytosol] + H+ [cytosol] | several | 2.A.3.1.- | (bin92.fa_assembly.RAST.CDS.1162_mRNA and bin92.fa_assembly.RAST.CDS.1162) or (bin92.fa_assembly.RAST.CDS.1162_mRNA and bin92.fa_assembly.RAST.CDS.1162) | -
acetate reversible transport via proton symport | Acetate [extracellular space] + H+ [extracellular space] ⇌ Acetate [cytosol] + H+ [cytosol] | several | 2.A.1.13.- | - | -
Methanol diffusion | Methanol [extracellular space] ⇌ Methanol [cytosol] | several | - | - | -
ethanol transport via diffusion (extracellular to periplasm) | Ethanol [cytosol] ⇌ Ethanol [extracellular space] | several | - | - | -
acetaldehyde transport via diffusion (extracellular to periplasm) | Acetaldehyde [cytosol] ⇌ Acetaldehyde [extracellular space] | several | - | - | -
sulfite transport via diffusion (extracellular to periplasm) | Sulfite [cytosol] ⇌ Sulfite [extracellular space] | several | - | - | -
Glycoaldehydye reversible transport | Glycolaldehyde [cytosol] → Glycolaldehyde [extracellular space] | several | - | - | -